One subsystem of Path2Models BMID000000141497, a genome-scale metabolic model of Acidithiobacillus ferrooxidans (strain ATCC 23270 / DSM 14882 / NCIB 8455): 12 reactions and 22 genes.
The model assigns no subsystems; reactions are grouped by the KEGG pathway of their KEGG reaction, so a group may be only a fragment of its pathway. Arrows are two-way because the pipeline did not curate directions.

1. O3-acetyl-L-serine:hydrogen-sulfide 2-amino-2-carboxyethyltransferase, EC 2.5.1.47, 2.5.1.49, 2.5.1.65, 4.2.99.8
   acetate + L-cysteine zwitterion ⇌ O-acetyl-L-serine zwitterion + hydrogen sulfide  (intracellular)
   Genes: cysM [AFE_2832] or MetaCyc_GH3S_2827_MONOMER

2. acetyl-CoA:L-serine O-acetyltransferase, EC 2.3.1.30
   CoA + O-acetyl-L-serine zwitterion ⇌ acetyl-CoA(4-) + L-serine  (intracellular)
   Genes: cysE [AFE_0671] or cysE [AFE_1505] or MetaCyc_GH3S_671_MONOMER or MetaCyc_GH3S_1501_MONOMER

3. O4-succinyl-L-homoserine:hydrogen sulfide S-(3-amino-3-carboxypropyl)transferase, EC 2.5.1.-, 2.5.1.48, 4.2.99.9
   O-succinyl-L-homoserinate(1-) + hydrogen sulfide ⇌ homocysteine zwitterion + succinate(2-)  (intracellular)
   Genes: AFE_RS09520 [AFE_2063] or MetaCyc_GH3S_2058_MONOMER

4. hydrogen-sulfide:NADP+ oxidoreductase, EC 1.8.1.2, 1.8.2.2
   3 H2O + 3 NADP(+) + hydrogen sulfide ⇌ 3 H(+) + 3 NADPH + HSO(3)(-)  (intracellular)
   Genes: AFE_RS14310 [AFE_3121] or AFE_RS14315 [AFE_3122] or MetaCyc_GH3S_3116_MONOMER or MetaCyc_GH3S_3117_MONOMER

5. adenosine 3',5'-bisphosphate,sulfite:oxidized-thioredoxin oxidoreductase (3'-phosphoadenosine-5'-phosphosulfate -forming), EC 1.8.4.8
   H(+) + thioredoxin disulfide + adenosine 3',5'-bisphosphate + HSO(3)(-) ⇌ thioredoxin + 3'-phosphoadenosine-5'-phosphosulfate  (intracellular)
   Genes: AFE_RS14320 [AFE_3123]

6. ATP:adenylylsulfate 3'-phosphotransferase, EC 2.7.1.25
   H(+) + 3'-phosphoadenosine-5'-phosphosulfate + ADP ⇌ adenosine 5'-phosphosulfate + ATP  (intracellular)
   Genes: cysN [AFE_2971] or cysQ [AFE_2973] or MetaCyc_GH3S_539_MONOMER

7. ATP:sulfate adenylyltransferase, EC 2.7.7.4
   H(+) + ATP + sulfate ⇌ diphosphate(3-) + adenosine 5'-phosphosulfate  (intracellular)
   Genes: sat [AFE_0539] or cysD [AFE_2970] or cysN [AFE_2971] or cysD [AFE_3124] or AFE_RS14330 [AFE_3125] or MetaCyc_GH3S_2965_MONOMER or MetaCyc_GH3S_2966_MONOMER or MetaCyc_GH3S_3119_MONOMER or MetaCyc_GH3S_3120_MONOMER

8. 3'-Phospho-5'-adenylyl sulfate 3'-phosphohydrolase, EC 3.1.3.7
   H2O + 3'-phosphoadenosine-5'-phosphosulfate ⇌ adenosine 5'-phosphosulfate + phosphate  (intracellular)
   Genes: cysQ [AFE_2973] or cysN [AFE_2971]

9. ADP:sulfate adenylyltransferase, EC 2.7.7.5
   H(+) + sulfate + ADP ⇌ adenosine 5'-phosphosulfate + phosphate  (intracellular)
   Genes: sat [AFE_0539] or cysD [AFE_2970] or cysN [AFE_2971] or cysD [AFE_3124] or AFE_RS14330 [AFE_3125]

10. Adenylylsulfate sulfohydrolase, EC 3.6.2.1
   H2O + adenosine 5'-phosphosulfate ⇌ 2 H(+) + AMP + sulfate  (intracellular)
   Genes: sat [AFE_0539] or cysD [AFE_2970] or cysN [AFE_2971] or cysD [AFE_3124] or AFE_RS14330 [AFE_3125]

11. Hydrogen-sulfide:ferredoxin oxidoreductase, EC 1.8.7.1
   8 H(+) + 3 reduced ferredoxin + HSO(3)(-) ⇌ 3 oxidized ferredoxin + 3 H2O + hydrogen sulfide  (intracellular)
   Genes: AFE_RS14310 [AFE_3121] or AFE_RS14315 [AFE_3122]

12. hydrogen-sulfide:acceptor oxidoreductase, EC 1.8.99.1
   3 H2O + hydrogen sulfide + an oxidized electron acceptor ⇌ 6 H(+) + AH2 + HSO(3)(-)  (intracellular)
   Genes: AFE_RS14310 [AFE_3121] or AFE_RS14315 [AFE_3122]

Subsystem: Sulfur metabolism